Purine metabolism in Subdoligranulum variabile
Subsystem of 214851.0 (lanl/friendlyNets), a genome-scale metabolic model of Subdoligranulum variabile. It holds 50 reactions and 32 genes.
The model file names no subsystems; reactions are grouped by the subsystem or pathway that their identifiers have in BiGG, VMH, KEGG or MetaCyc, so a group may be only a fragment of its pathway.

- Phosphate + Inosine <-> Ribose 1-phosphate + HYXN in the cytosol. inosine:phosphate alpha-D-ribosyltransferase (EC 2.4.2.1, 2.4.2.15), encoded by WP_007046602.1 or WP_007046913.1.
- PRPP + HYXN -> PPi + H+ + IMP in the cytosol. IMP:diphosphate phospho-D-ribosyltransferase (EC 2.4.2.8), encoded by WP_040917595.1.
- GTP + L-Aspartate + IMP -> Phosphate + GDP + 2 H+ + Adenylosuccinate in the cytosol. IMP:L-aspartate ligase (GDP-forming) (EC 6.3.4.4), encoded by WP_040917697.1.
- Adenylosuccinate <-> AMP + Fumarate in the cytosol. N6-(1,2-dicarboxyethyl)AMP AMP-lyase (fumarate-forming) (EC 4.3.2.2), encoded by WP_007046986.1 or WP_007046986.1.
- SAICAR <-> H+ + Fumarate + AICAR in the cytosol. 1-(5'-Phosphoribosyl)-5-amino-4-(N-succinocarboxamide)-imidazole AMP-lyase (EC 4.3.2.2), encoded by WP_007046986.1.
- AICAR + PPi + H+ <-> 5-Amino-4-imidazolecarboxyamide + PRPP in the cytosol. 1-(5'-Phosphoribosyl)-5-amino-4-imidazolecarboxamide:pyrophosphate phosphoribosyltransferase (EC 2.4.2.7), encoded by WP_007046333.1.
- PRPP + Adenine -> PPi + AMP + H+ in the cytosol. AMP:diphosphate phospho-D-ribosyltransferase (EC 2.4.2.7, 2.4.2.8), encoded by WP_007046333.1.
- H2O + L-Glutamine + PRPP -> 5-Phosphoribosylamine + PPi + L-Glutamate + H+ in the cytosol. 5-phosphoribosylamine:diphosphate phospho-alpha-D-ribosyltransferase (glutamate-amidating) (EC 2.4.2.14), encoded by WP_147644673.1.
- ATP + Glycine + 5-Phosphoribosylamine -> ADP + Phosphate + H+ + GAR in the cytosol. 5-Phospho-D-ribosylamine:glycine ligase (ADP-forming) (EC 6.3.4.13), encoded by WP_007046984.1.
- 10-Formyltetrahydrofolate + GAR <-> H+ + Tetrahydrofolate + N-Formyl-GAR in the cytosol. 10-Formyltetrahydrofolate:5'-phosphoribosylglycinamide formyltransferase (EC 2.1.2.2), encoded by WP_007046981.1.
- 10-Formyltetrahydrofolate + AICAR <-> Tetrahydrofolate + FAICAR in the cytosol. 10-Formyltetrahydrofolate:5'-phosphoribosyl-5-amino-4-imidazolecarboxamide formyltransferase (EC 2.1.2.3), encoded by WP_007046983.1.
- H2O + IMP <-> FAICAR in the cytosol. IMP 1,2-hydrolase (decyclizing) (EC 2.1.2.3, 3.5.4.10), encoded by WP_007046982.1.
- H2O + ATP + L-Glutamine + N-Formyl-GAR -> ADP + Phosphate + L-Glutamate + H+ + 5'-Phosphoribosylformylglycinamidine in the cytosol. 5'-Phosphoribosylformylglycinamide:L-glutamine amido-ligase (ADP-forming) (EC 6.3.5.3), encoded by WP_007046985.1 and WP_007046985.1.
- 5'-Phosphoribosylformylglycinamidine + ATP -> AIR + ADP + Phosphate + H+ in the cytosol. 2-(Formamido)-N1-(5-phosphoribosyl)acetamidine cyclo-ligase (ADP-forming) (EC 6.3.3.1), encoded by WP_007046980.1.
- PRPP + Guanine -> PPi + H+ + GMP in the cytosol. GMP:diphosphate 5-phospho-alpha-D-ribosyltransferase (EC 2.4.2.22, 2.4.2.7, 2.4.2.8), encoded by WP_040917595.1.
- ATP + H+ + GMP <-> ADP + GDP in the cytosol. ATP:GMP phosphotransferase (EC 2.7.4.8), encoded by WP_007046817.1.
- PRPP + XAN -> PPi + H+ + XMP in the cytosol. XMP:pyrophosphate phosphoribosyltransferase (EC 2.4.2.22, 2.4.2.8), encoded by WP_007046423.1.
- H2O + ATP + L-Glutamine + XMP -> GMP + PPi + AMP + L-Glutamate + 3 H+ in the cytosol. Xanthosine-5'-phosphate:L-glutamine amido-ligase (AMP-forming) (EC 6.3.5.2), encoded by WP_007045903.1 or WP_187118523.1 or WP_187118523.1.
- H2O + NAD + IMP <-> NADH + H+ + XMP in the cytosol. IMP:NAD+ oxidoreductase (EC 1.1.1.205), encoded by WP_040917625.1.
- Deoxyinosine + Phosphate <-> HYXN + deoxyribose-1-phosphate in the cytosol. Deoxyinosine:orthophosphate ribosyltransferase (EC 2.4.2.1, 2.4.2.4), encoded by WP_007046602.1 or WP_007046913.1.
- Deoxyadenosine + Phosphate <-> Adenine + deoxyribose-1-phosphate in the cytosol. Deoxyadenosine:orthophosphate ribosyltransferase (EC 2.4.2.1), encoded by WP_007046602.1 or WP_007046913.1.
- Adenosine + Phosphate <-> Adenine + Ribose 1-phosphate in the cytosol. Adenosine:phosphate alpha-D-ribosyltransferase (EC 2.4.2.1), encoded by WP_007046602.1 or WP_007046913.1.
- Guanosine + Phosphate <-> Guanine + Ribose 1-phosphate in the cytosol. guanosine:phosphate alpha-D-ribosyltransferase (EC 2.4.2.1, 2.4.2.15), encoded by WP_007046602.1 or WP_007046913.1.
- Deoxyguanosine + Phosphate <-> Guanine + deoxyribose-1-phosphate in the cytosol. Deoxyguanosine:orthophosphate ribosyltransferase (EC 2.4.2.1, 2.4.2.4), encoded by WP_007046602.1 or WP_007046913.1.
- H2O + H+ + Guanine -> NH3 + XAN in the cytosol. Guanine aminohydrolase (EC 3.5.4.3), encoded by WP_007047644.1.
- Xanthosine + Phosphate <-> XAN + Ribose 1-phosphate in the cytosol. Xanthosine:orthophosphate ribosyltransferase (EC 2.4.2.-, 2.4.2.1), encoded by WP_007046602.1 or WP_007046913.1.
- XTP + H2O -> XMP + PPi + 2 H+ in the cytosol. XTP pyrophosphohydrolase (EC 3.6.1.-, 3.6.1.19, 3.6.1.66), encoded by WP_007047789.1.
- Guanosine 3',5'-bis(diphosphate) + H2O -> GDP + PPi in the cytosol. guanosine-3',5'-bis(diphosphate) 3'-diphosphohydrolase (EC 3.1.7.2), encoded by WP_007048035.1 or WP_242654982.1.
- ITP + H2O -> PPi + 2 H+ + IMP in the cytosol. Inosine 5'-triphosphate pyrophosphohydrolase (EC 3.6.1.-, 3.6.1.19, 3.6.1.8), encoded by WP_007047789.1.
- ATP + AMP + H+ <-> 2 ADP in the cytosol. ATP:AMP phosphotransferase (EC 2.7.4.3), encoded by WP_007047275.1.
- GTP + trdrd -> H2O + dGTP + trdox in the cytosol. 2'-Deoxyguanosine 5'-triphosphate:oxydized-thioredoxin 2'-oxidoreductase (EC 1.17.4.2), encoded by WP_007047774.1.
- dGTP + Pyruvate <-> dGDP + Phosphoenolpyruvate + H+ in the cytosol. dGTP:pyruvate 2-O-phosphotransferase (EC 2.7.1.40), encoded by WP_007046838.1.
- Pyruvate + dATP <-> Phosphoenolpyruvate + H+ + dADP in the cytosol. dATP:pyruvate 2-O-phosphotransferase (EC 2.7.1.40), encoded by WP_007046838.1.
- dAMP + ATP + H+ <-> ADP + dADP in the cytosol. ATP:dAMP phosphotransferase (EC 2.7.4.11, 2.7.4.3), encoded by WP_007047275.1.
- dGMP + ATP + H+ <-> ADP + dGDP in the cytosol. ATP:(d)GMP phosphotransferase (EC 2.7.4.12, 2.7.4.8), encoded by WP_007046817.1.
- H2O + dGTP -> PPi + 2 H+ + dGMP in the cytosol. 2'-Deoxyguanosine 5'-triphosphate diphosphohydrolase (EC 3.6.1.-, 3.6.1.19), encoded by WP_007046565.1.
- 5-phosphoribosyl-5-carboxyaminoimidazole <-> 5'-Phosphoribosyl-4-carboxy-5-aminoimidazole in the cytosol. 5-carboxyamino-1-(5-phospho-D-ribosyl)imidazole carboxymutase (EC 5.4.99.18), encoded by WP_007046976.1.
- 5'-Phosphoribosyl-4-carboxy-5-aminoimidazole + ATP + L-Aspartate -> SAICAR + ADP + Phosphate + H+ in the cytosol. 1-(5-Phosphoribosyl)-5-amino-4-carboxyimidazole:L-aspartate ligase (ADP-forming) (EC 6.3.2.6), encoded by WP_007046977.1.
- ADPribose + H2O -> AMP + 2 H+ + ribose-5-phosphate in the cytosol. ADPribose ribophosphohydrolase (EC 3.6.1.-, 3.6.1.13, 3.6.1.21), encoded by WP_007048676.1.
- Pyruvate + GTP -> GDP + Phosphoenolpyruvate + H+ in the cytosol. GTP:pyruvate 2-O-phosphotransferase (EC 2.7.1.40), encoded by WP_007046838.1.
- ATP + GTP -> Guanosine 5'-triphosphate,3'-diphosphate + AMP + 2 H+ in the cytosol. ATP:GTP 3'-diphosphotransferase (EC 2.7.6.5), encoded by WP_242654982.1.
- ATP -> cAMP + PPi + H+ in the cytosol. ATP diphosphate-lyase (cyclizing; 3',5'-cyclic-AMP-forming) (EC 4.6.1.1), encoded by WP_007048252.1.
- H2O + GTP -> Phosphate + GDP + H+ in the cytosol. GTP phosphohydrolase (vesicle-releasing) (EC 3.6.1.15, 3.6.1.5, 3.6.5.1), encoded by WP_147644668.1.
- H2O + GTP -> PPi + 2 H+ + GMP in the cytosol. GTP diphosphohydrolase (diphosphate-forming) (EC 3.6.1.19, 3.6.1.8), encoded by WP_007046565.1.
- GDP + trdrd -> H2O + dGDP + trdox in the cytosol. 2'-Deoxyguanosine 5'-diphosphate:oxidized-thioredoxin 2'-oxidoreductase (EC 1.17.4.1), encoded by WP_007047856.1.
- H2O + ATP -> PPi + AMP + 2 H+ in the cytosol. ATP diphosphohydrolase (diphosphate-forming) (EC 3.6.1.8), encoded by WP_007046565.1.
- dITP + H2O -> dIMP + PPi + 2 H+ in the cytosol. 2'-Deoxyinosine-5'-triphosphate pyrophosphohydrolase (EC 3.6.1.-, 3.6.1.19), encoded by WP_007047789.1.
- ATP + trdrd -> H2O + dATP + trdox in the cytosol. 2'-Deoxyadenosine 5'-triphosphate:oxydized-thioredoxin 2'-oxidoreductase (EC 1.17.4.2), encoded by WP_007047774.1.
- 5-Hydroxy-2-oxo-4-ureido-2,5-dihydro-1H-imidazole-5-carboxylate -> (R)-Allantoin + CO2 in the cytosol. rxn04457, no gene assigned.
- ATP + GDP -> ADP + GTP in the cytosol. ATP:GDP phosphotransferase (EC 2.7.4.6), no gene assigned.